One subsystem of NP_bin_35_pep (JianfengLiu1/Biohydrogen_GEMs_iMeta), a genome-scale metabolic model of an organism or community that the file does not name: 22 reactions and 25 genes.
The model file names no subsystems; reactions are grouped by the subsystem or pathway that their identifiers have in BiGG, VMH, KEGG or MetaCyc, so a group may be only a fragment of its pathway.

- Ethanol + NADP+ ⇌ Acetaldehyde + H+ + NADPH in the cytosol. Alcohol dehydrogenase (ethanol, NADP) (EC 1.1.1.1, 1.1.1.184, 1.1.1.2, 1.1.1.21, 1.1.1.71), encoded by NP_bin_35_GM001108.
- D-Glycerate 2-phosphate ⇌ H2O + Phosphoenolpyruvate in the cytosol. Enolase (EC 4.2.1.11), encoded by NP_bin_35_GM001649.
- D-Glucose 1-phosphate + H2O → D-Glucose + Phosphate in the cytosol. Glucose-1-phosphatase (EC 3.1.3.10), encoded by NP_bin_35_GM000576.
- D-Glucose (glc__bD_c) ⇌ D-Glucose (glc__D_c) in the cytosol. Aldose 1-epimerase (glucose), encoded by NP_bin_35_GM000332.
- ATP + D-Glucose → ADP + D-Glucose 6-phosphate + H+ in the cytosol. Hexokinase (D-glucose:ATP) (EC 2.7.1.1, 2.7.1.2), encoded by NP_bin_35_GM001081.
- D-Glucose 6-phosphate ⇌ D-Fructose 6-phosphate in the cytosol. Glucose-6-phosphate isomerase (EC 5.3.1.9), encoded by NP_bin_35_GM001714.
- ATP + D-Fructose 6-phosphate → ADP + D-Fructose 1,6-bisphosphate + H+ in the cytosol. Phosphofructokinase (EC 2.7.1.11), encoded by NP_bin_35_GM001012 or NP_bin_35_GM001812 or NP_bin_35_GM001965.
- D-Fructose 1,6-bisphosphate ⇌ Dihydroxyacetone phosphate + Glyceraldehyde 3-phosphate in the cytosol. Fructose-bisphosphate aldolase (EC 4.1.2.13), encoded by NP_bin_35_GM002233.
- Dihydroxyacetone phosphate ⇌ Glyceraldehyde 3-phosphate in the cytosol. Triose-phosphate isomerase (EC 5.3.1.1), encoded by NP_bin_35_GM000963.
- Glyceraldehyde 3-phosphate + NAD+ + Phosphate ⇌ 3-Phospho-D-glyceroyl phosphate + H+ + NADH in the cytosol. Glyceraldehyde-3-phosphate dehydrogenase (EC 1.2.1.12, 1.2.1.59), encoded by NP_bin_35_GM000962.
- 3-Phospho-D-glycerate + ATP ⇌ 3-Phospho-D-glyceroyl phosphate + ADP in the cytosol. Phosphoglycerate kinase (EC 2.7.2.3), encoded by NP_bin_35_GM000963.
- D-Fructose 1,6-bisphosphate + H2O → D-Fructose 6-phosphate + Phosphate in the cytosol. Fructose-bisphosphatase (EC 3.1.3.11), encoded by NP_bin_35_GM000576.
- Alpha-D-glucose 6 phosphate ⇌ D-Fructose 6-phosphate in the cytosol. Glucose-6-phosphateisomerase,glycosome, encoded by NP_bin_35_GM001714.
- Dihydrolipolprotein H2S2X + NAD+ → H+ + Lipoylprotein S2X + NADH in the cytosol. Glycine-cleavage complex (EC 1.8.1.4), encoded by NP_bin_35_GM000431 or (NP_bin_35_GM000431 and NP_bin_35_GM002078 and NP_bin_35_GM002079) or (NP_bin_35_GM000431 and NP_bin_35_GM002077 and NP_bin_35_GM002078 and NP_bin_35_GM002079).
- ATP + Alpha D-glucose → ADP + Alpha-D-glucose 6 phosphate + H+ in the cytosol. Glucokinase/hexokinase (glc-A), encoded by NP_bin_35_GM001081.
- D-Glucose 1-phosphate ⇌ Alpha-D-glucose 6 phosphate in the cytosol. Phosphoglucomutase (EC 5.4.2.2, 5.4.2.5), encoded by NP_bin_35_GM001689.
- CoA + NAD+ + Pyruvate → Acetyl-CoA + CO2 + NADH in the cytosol. Pyruvate dehydrogenase (EC 1.2.1.51, 1.2.4.1, 1.8.1.4, 2.3.1.12), encoded by NP_bin_35_GM000119 or NP_bin_35_GM000431 or (NP_bin_35_GM000119 and NP_bin_35_GM000431).
- GTP + Oxaloacetate → CO2 + GDP + Phosphoenolpyruvate in the cytosol. Phosphoenolpyruvate carboxykinase (GTP) (EC 4.1.1.32), encoded by NP_bin_35_GM001987.
- D-Glycerate 2-phosphate ⇌ 3-Phospho-D-glycerate in the cytosol. Phosphoglycerate mutase (EC 5.4.2.1, 5.4.2.11, 5.4.2.12), encoded by NP_bin_35_GM000964 or NP_bin_35_GM002405 or NP_bin_35_GM002420.
- CoA + 2 Oxidized ferredoxin + Pyruvate → Acetyl-CoA + CO2 + 2 Reduced ferredoxin + H+ in the cytosol. Pyruvate-ferredoxin oxidoreductase (EC 1.2.7.1, 1.2.7.11), encoded by NP_bin_35_GM000035 and NP_bin_35_GM000411.
- Glycogen C6H10O5 → Branching glycogen in the cytosol. 1,4-alpha-glucan branching enzyme (glycogen -> bglycogen) (EC 2.4.1.18), encoded by NP_bin_35_GM002143.
- Branching glycogen → Glycogen C6H10O5 in the cytosol. Glycogen debranching enzyme (bglycogen -> glycogen) (EC 2.4.1.18), no gene assigned.

Subsystem: Glycolysis / Gluconeogenesis